S1SBMLmodel (stellaprins/Human1_RPE-PR): Arginine degradation
Organism: Homo sapiens
6 reactions and 8 genes.

- L-Arginine + H => Agmatine + CO2 in the mitochondrion. ARGDCm L-Arginine --> Agmatine + CO2 (EC 4.1.1.19), encoded by AZIN2. Model Reaction Number: 225
Description: L-Arginine --> Agmatine + CO2
Recon2 id: ARGDCm
Recon2 formula: h[m] + arg_L[m] -> co2[m] + agm[m]
KEGG id: R00566
GENE_LIST: AZIN2
HGNC:29957
Gene name: antizyme inhibitor 2
MitoCarta: FALSE
MitoCarta score: -1.0247
Directionality rationale: CO2 production, KEGG, HumanCyc
HPA mRNA level in heart tissue: Low
HPA protein level in heart tissue: Medium
- Agmatine + H2O <=> Putrescine + Urea in the mitochondrion. AGMTm Agmatine + H2O --> Putrescine + Urea (EC 3.5.3.11), encoded by AGMAT. Model Reaction Number: 226
Description: Agmatine + H2O --> Putrescine + Urea
Recon2 id: AGMTm
Recon2 formula: h2o[m] + agm[m] -> ptrc[m] + urea[m]
KEGG id: R01157
GENE_LIST: AGMAT
HGNC:18407
Gene name: agmatine ureohydrolase (agmatinase)
MitoCarta: TRUE
MitoCarta score: 4.986
HPA mRNA level in heart tissue: Not detected
HPA protein level in heart tissue: Not detected
- Acetyl-CoA + Putrescine => N-Acetylputrescine + CoA + H in the mitochondrion. PTRCAT1m MitoCore Acetyl-CoA + Putrescine --> CoA + N-Acetylputrescine (EC 2.3.1.57), encoded by SAT2. Model Reaction Number: 227
Description: Acetyl-CoA + Putrescine --> CoA + N-Acetylputrescine
Recon2 id: PTRCAT1
Recon2 formula: accoa[c] + ptrc[c] -> h[c] + coa[c] + aprut[c]
KEGG id: R01154
GENE_LIST: SAT2
HGNC:23160
Gene name: spermidine/spermine N1-acetyltransferase family member 2
MitoCarta: FALSE
MitoCarta score: -8.2811
Directionality rationale: KEGG, HumanCyc, Brenda, Delta G 5.3kJ/mol
HPA mRNA level in heart tissue: Medium
HPA protein level in heart tissue: Not detected
- N-Acetylputrescine + H2O + Oxygen => Hydrogen peroxide + N4-Acetylaminobutanal + Ammonia in the mitochondrion. APRTO2m MitoCore N-Acetylputrescine + H2O + Oxygen --> N4-Acetylaminobutanal + Ammonia + Hydrogen peroxide (EC 1.4.3.4), encoded by MAOB. Model Reaction Number: 228
Description: N-Acetylputrescine + H2O + Oxygen --> N4-Acetylaminobutanal + Ammonia + Hydrogen peroxide
Recon2 id: APRTO2
Recon2 formula: h2o[c] + o2[c] + aprut[c] -> h2o2[c] + nh4[c] + n4abutn[c]
KEGG id: R04025
GENE_LIST: MAOB
HGNC:6834
Gene name: monoamine oxidase B
MitoCarta: TRUE
MitoCarta score: 4.5081
Directionality rationale: Oxygen consumption, Ammonia production, KEGG, HumanCyc, Delta G 24kJ/mol
HPA mRNA level in heart tissue: High
HPA protein level in heart tissue: High
- H2O + N4-Acetylaminobutanal + NAD => 4-Acetamidobutanoate + 2 H + NADH in the mitochondrion. NABTNOm N4-Acetylaminobutanal + NAD+ + H2O --> 4-Acetamidobutanoate + NADH + H+ (EC 1.2.1.3), encoded by ALDH1B1 or ALDH3A2 or ALDH7A1 or ALDH9A1. Model Reaction Number: 229
Description: N4-Acetylaminobutanal + NAD+ + H2O --> 4-Acetamidobutanoate + NADH + H+
Recon2 id: NABTNOm
Recon2 formula: h2o[m] + nad[m] + n4abutn[m] -> 2.0 h[m] + nadh[m] + 4aabutn[m]
KEGG id: R05050
GENE_LIST: ALDH1B1 or ALDH3A2 or ALDH7A1 or ALDH9A1
HGNC:407 or HGNC:403 or HGNC:877 or HGNC:412
Gene name: aldehyde dehydrogenase family
MitoCarta: TRUE, TRUE, TRUE, TRUE
MitoCarta score: 17.6418, 10.116, 13.8432, 23.4278
Directionality rationale: KEGG, HumanCyc, Delta G 9.8kJ/mol
HPA mRNA level in heart tissue: Low or Medium or Medium or Medium
HPA protein level 
- 4-Acetamidobutanoate + H2O => 4-Aminobutanoate + Acetate in the mitochondrion. 4aabutn MitoCore 4-Acetamidobutanoate + H2O --> 4-Aminobutanoate + Acetate (EC 3.5.1.63), encoded by unknown gene. Model Reaction Number: 230
Description: 4-Acetamidobutanoate + H2O --> 4-Aminobutanoate + Acetate
Recon2 id: N/A
Recon2 formula: N/A
KEGG id: R01987
GENE_LIST: Unknown
Unknown
Gene name: Unknown
Directionality rationale: KEGG, HumanCyc

Genes: AZIN2, AGMAT, SAT2, MAOB, ALDH1B1, ALDH3A2, ALDH7A1, ALDH9A1